Lipoic acid metabolism - Mycoplasmoides gallisepticum R(high)
KEGG pathway mgh00785
Organism: Mycoplasmoides gallisepticum R(high) (Prokaryotes > Bacteria > Mycoplasmatota > Mycoplasmoides)
Derived from the reference map by orthology, which does not show that the pathway is active here.
Class: Metabolism > Metabolism of cofactors and vitamins

## Pyruvate oxidation, pyruvate => acetyl-CoA (module M00307, complete in this genome)
Step 1: Pyruvate + Thiamin diphosphate => 2-(alpha-Hydroxyethyl)thiamine diphosphate. Pyruvate + Thiamin diphosphate <=> 2-(alpha-Hydroxyethyl)thiamine diphosphate + CO2 (R00014, EC 1.2.4.1). Catalysed by pyruvate dehydrogenase E1 component subunit alpha: acoA (MGAH_0165); pyruvate dehydrogenase E1 component subunit beta: acoB (MGAH_0164).
Step 2: 2-(alpha-Hydroxyethyl)thiamine diphosphate + Enzyme N6-(lipoyl)lysine <=> [Dihydrolipoyllysine-residue acetyltransferase] S-acetyldihydrolipoyllysine + Thiamin diphosphate (R03270, EC 1.2.4.1). Catalysed by pyruvate dehydrogenase E1 component subunit alpha: acoA; pyruvate dehydrogenase E1 component subunit beta: acoB.
Step 3: [Dihydrolipoyllysine-residue acetyltransferase] S-acetyldihydrolipoyllysine => Acetyl-CoA + Enzyme N6-(dihydrolipoyl)lysine. Acetyl-CoA + Enzyme N6-(dihydrolipoyl)lysine <=> CoA + [Dihydrolipoyllysine-residue acetyltransferase] S-acetyldihydrolipoyllysine (R02569, EC 2.3.1.12). Catalysed by pyruvate dehydrogenase E2 component (dihydrolipoyllysine-residue acetyltransferase): aceF (MGAH_0162).
* Alternative to steps 1-3: Pyruvate => Acetyl-CoA. Pyruvate + CoA + NAD+ <=> Acetyl-CoA + CO2 + NADH + H+ (R00209, EC 1.2.1.104). Catalysed by pyruvate dehydrogenase E1 component subunit alpha: acoA; pyruvate dehydrogenase E1 component subunit beta: acoB; dihydrolipoyl dehydrogenase: lpd (MGAH_0161); pyruvate dehydrogenase E2 component (dihydrolipoyllysine-residue acetyltransferase): aceF.
Step 4: Enzyme N6-(dihydrolipoyl)lysine <=> Enzyme N6-(lipoyl)lysine. Enzyme N6-(dihydrolipoyl)lysine + NAD+ <=> Enzyme N6-(lipoyl)lysine + NADH + H+ (R07618, EC 1.8.1.4). Catalysed by dihydrolipoyl dehydrogenase: lpd.

## Further reactions
* Dihydrolipoylprotein <=> Lipoylprotein. Dihydrolipoylprotein + NAD+ <=> Lipoylprotein + NADH + H+ (R03815, EC 1.8.1.4). Catalysed by dihydrolipoyl dehydrogenase: lpd.
* (R)-Lipoate => Lipoyl-AMP. ATP + (R)-Lipoate <=> Diphosphate + Lipoyl-AMP (R07770, EC 6.3.1.20). Catalysed by lipoate---protein ligase: lplA (MGAH_0158).
* Octanoic acid => [Lipoyl-carrier protein E2]-N6-octanoyl-L-lysine. ATP + Octanoic acid + Lipoyl-carrier protein E2 <=> [Lipoyl-carrier protein E2]-N6-octanoyl-L-lysine + AMP + Diphosphate (R12429, EC 6.3.1.20). Catalysed by lipoate---protein ligase: lplA.
* (R)-Lipoate => Lipoylprotein. ATP + (R)-Lipoate + Glycine cleavage system H <=> Lipoylprotein + AMP + Diphosphate (R12433, EC 6.3.1.20). Catalysed by lipoate---protein ligase: lplA.
* Dihydrolipoate => Dihydrolipoyl-AMP. ATP + Dihydrolipoate <=> Dihydrolipoyl-AMP + Diphosphate (R12434). Catalysed by lipoate---protein ligase: lplA.
* (R)-Lipoate => Enzyme N6-(lipoyl)lysine. ATP + (R)-Lipoate + Lipoyl-carrier protein E2 <=> Enzyme N6-(lipoyl)lysine + AMP + Diphosphate (R12449, EC 6.3.1.20). Catalysed by lipoate---protein ligase: lplA.

## Modules complete in this genome
* Pyruvate oxidation, pyruvate => acetyl-CoA (M00307)
